Lysine degradation in Acidianus hospitalis (strain W1)
Subsystem of Path2Models BMID000000141911, a genome-scale metabolic model of Acidianus hospitalis (strain W1). It holds 4 reactions and 4 genes.
The model assigns no subsystems; reactions are grouped by the KEGG pathway of their KEGG reaction, so a group may be only a fragment of its pathway. Arrows are two-way because the pipeline did not curate directions.

reaction | equation | compartment | EC | gene rule | PMID
MNXR341_i: Acetyl-CoA:acetyl-CoA C-acetyltransferase | CoA + acetoacetyl-CoA(4-) <-> 2 acetyl-CoA(4-) | intracellular | 2.3.1.16, 2.3.1.9 | AHOS_RS11250 | -
MNXR30562_i: L-2-aminoadipate:2-oxoglutarate aminotransferase | 2-oxoglutarate + L-2-aminoadipate <-> 2-oxoadipate(2-) + L-glutamate | intracellular | 2.6.1.39 | AHOS_RS02940 | -
MNXR2899_i: (S)-3-Hydroxybutanoyl-CoA:NAD+ oxidoreductase | H(+) + NADH(2-) + acetoacetyl-CoA(4-) <-> (S)-3-hydroxybutanoyl-CoA(4-) + NAD(+) | intracellular | 1.1.1.157, 1.1.1.211, 1.1.1.35 | AHOS_RS11765 | -
MNXR1863_i: (S)-3-Hydroxybutanoyl-CoA hydro-lyase | H2O + crotonoyl-CoA(4-) <-> (S)-3-hydroxybutanoyl-CoA(4-) | intracellular | 4.2.1.-, 4.2.1.116, 4.2.1.17, 4.2.1.55 | MetaCyc_GHY6_1131_MONOMER | -

Genes: AHOS_RS11250, AHOS_RS02940, AHOS_RS11765, MetaCyc_GHY6_1131_MONOMER